One subsystem of 1496.6001.PATRIC.KEGGprot.bhi (csbl/cdifficile_diet_interactions), a genome-scale metabolic model of an organism or community that the file does not name: 5 reactions and 7 genes.
The model file names no subsystems; reactions are grouped by the subsystem or pathway that their identifiers have in BiGG, VMH, KEGG or MetaCyc, so a group may be only a fragment of its pathway.
The model names genes by KEGG entries, such as aqt:FN924_17550. These are probably homologs, not this organism's own genes.

1. 3-Fumarylpyruvate Fumarylhydrolase, EC 3.7.1.-, 3.7.1.20, 3.7.1.5
   3-Fumarylpyruvate + H2O → Fumarate + Pyruvate + H+  (cytosol)
   Genes: aqt:FN924_17550 or gej:A0V43_04730

2. 3,4-Dihydroxyphenylglycolaldehyde Reductase, EC 1.1.1.1
   3,4-Dihydroxymandelaldehyde + NADH + H+ ⇌ 3,4-Dihydroxyphenylethyleneglycol + NAD  (cytosol)
   Genes: pdc:CDIF630_03291 or pdc:CDIF630_03250 or cdf:CD630_03340 or toc:Toce_0214 or phy:AJ81_06075

3. Homogentisate:oxygen 1,2-oxidoreductase (decyclizing), EC 1.13.11.5
   O2 + Homogentisate → 4-Maleylacetoacetate + H+  (cytosol)

4. 4-Maleylacetoacetate cis-trans-isomerase, EC 5.2.1.2
   4-Maleylacetoacetate ⇌ Fumarylacetoacetate  (cytosol)

5. 4-Fumarylacetoacetate Fumarylhydrolase, EC 3.7.1.2
   Fumarylacetoacetate + H2O → H+ + Fumarate + Acetoacetate  (cytosol)

Genes: aqt:FN924_17550, gej:A0V43_04730, pdc:CDIF630_03291, pdc:CDIF630_03250, cdf:CD630_03340, toc:Toce_0214, phy:AJ81_06075

Subsystem: Tyrosine metabolism